One subsystem of 1124 (emmaatlls/git_repository_emma), a genome-scale metabolic model of an organism or community that the file does not name: 3 reactions and 4 genes.
The model file names no subsystems; reactions are grouped by the subsystem or pathway that their identifiers have in BiGG, VMH, KEGG or MetaCyc, so a group may be only a fragment of its pathway.

reaction | equation | compartment | EC | gene rule | PMID
2-dehydro-3-deoxy-phosphogluconate aldolase | 4 Hydroxy 2 oxoglutarate <-> Glyoxylate + Pyruvate | cytosol | 4.1.3.16, 4.1.3.42 | NDLJNA_02589 or NDLJNA_04174 | -
Glycine oxidase | Glycine + H2O + O2 -> Glyoxylate + Hydrogen peroxide + Ammonium | cytosol | 1.4.3.19, 1.4.3.3 | NDLJNA_01405 | -
(3R)-3-Hydroxybutanoyl-CoA hydro-lyase | (R)-3-Hydroxybutyryl-CoA <-> Crotonoyl-CoA + H2O | cytosol | 4.2.1.55 | NDLJNA_02330 | -

Genes: NDLJNA_02589, NDLJNA_04174, NDLJNA_01405, NDLJNA_02330

Subsystem: Glyoxylate and dicarboxylate metabolism